Gut microbiome atlas model msp_1567: Phenylalanine, tyrosine and tryptophan biosynthesis
Organism: Clostridium disporicum (metagenomic species pangenome msp_1567)
13 reactions.
The model file names no subsystems; reactions are grouped by the subsystem or pathway that their identifiers have in BiGG, VMH, KEGG or MetaCyc, so a group may be only a fragment of its pathway.

1. L-Arogenate hydro-lyase (decarboxylating), EC 4.2.1.51, 4.2.1.91
   H+ + Pretyrosine -> H2O + CO2 + L-Phenylalanine  (cytosol)

2. Phosphoenolpyruvate:D-erythrose-4-phosphate, EC 2.5.1.54, 4.1.2.15
   H2O + Phosphoenolpyruvate + D-Erythrose4-phosphate -> Phosphate + H+ + DAHP  (cytosol)

3. 2-Dehydro-3-deoxy-D-arabino-heptonate 7-phosphate phosphate-lyase, EC 4.2.3.4, 4.6.1.3
   DAHP -> Phosphate + H+ + 5-Dehydroquinate  (cytosol)

4. 3-Dehydroquinate hydro-lyase, EC 4.2.1.10
   5-Dehydroquinate -> H2O + 3-Dehydroshikimate  (cytosol)

5. Shikimate:NADP+ 5-oxidoreductase, EC 1.1.1.25, 1.1.1.282
   NADP + Shikimate <-> NADPH + H+ + 3-Dehydroshikimate  (cytosol)

6. ATP:shikimate 3-phosphotransferase, EC 2.7.1.71
   ATP + Shikimate -> ADP + 3-phosphoshikimate  (cytosol)

7. Phosphoenolpyruvate:3-phosphoshikimate, EC 2.5.1.19
   Phosphoenolpyruvate + 3-phosphoshikimate <-> Phosphate + H+ + 5-O--1-Carboxyvinyl-3-phosphoshikimate  (cytosol)

8. 5-O-(1-Carboxyvinyl)-3-phosphoshikimate phosphate-lyase, EC 4.2.3.5
   5-O--1-Carboxyvinyl-3-phosphoshikimate -> Phosphate + H+ + Chorismate  (cytosol)

9. Chorismate pyruvate-lyase (amino-accepting), EC 4.1.3.27
   NH3 + Chorismate -> H2O + Pyruvate + H+ + Anthranilate  (cytosol)

10. Chorismate pyruvate-lyase (amino-accepting), EC 4.1.3.27
   L-Glutamine + Chorismate -> Pyruvate + L-Glutamate + H+ + Anthranilate  (cytosol)

11. Chorismate pyruvatemutase, EC 5.4.99.5
   Chorismate -> Prephenate  (cytosol)

12. Prephenate hydro-lyase (decarboxylating), EC 4.2.1.51, 4.2.1.91
   H+ + Prephenate -> H2O + CO2 + Phenylpyruvate  (cytosol)

13. Prephenate:NAD+ oxidoreductase(decarboxylating), EC 1.3.1.12, 1.3.1.43, 1.3.1.52
   NAD + Prephenate -> NADH + CO2 + p-hydroxyphenylpyruvate  (cytosol)